Cardiolipin Biosynthesis CL(14:0/a-17:0/i-17:0/20:0) (PW204525)

Organism: Homo sapiens
Category: Metabolic

Description:
Cardiolipin (CL) is an important component of the inner mitochondrial membrane where it constitutes about 20% of the total lipid composition. It is essential for the optimal function of numerous enzymes that are involved in mitochondrial energy metabolism (Wikipedia). Cardiolipin biosynthesis occurs mainly in the mitochondria, but there also exists an alternative synthesis route for CDP-diacylglycerol that takes place in the endoplasmic reticulum. This second route may supplement this pathway. All membrane-localized enzymes are coloured dark green in the image. First, dihydroxyacetone phosphate (or glycerone phosphate) from glycolysis is used by the cytosolic enzyme glycerol-3-phosphate dehydrogenase [NAD(+)] to synthesize sn-glycerol 3-phosphate. Second, the mitochondrial outer membrane enzyme glycerol-3-phosphate acyltransferase esterifies an acyl-group to the sn-1 position of sn-glycerol 3-phosphate to form 1-acyl-sn-glycerol 3-phosphate (lysophosphatidic acid or LPA). Third, the enzyme 1-acyl-sn-glycerol-3-phosphate acyltransferase converts LPA into phosphatidic acid (PA or 1,2-diacyl-sn-glycerol 3-phosphate) by esterifying an acyl-group to the sn-2 position of the glycerol backbone. PA is then transferred to the inner mitochondrial membrane to continue cardiolipin synthesis. Fourth, magnesium-dependent phosphatidate cytidylyltransferase catalyzes the conversion of PA into CDP-diacylglycerol. Fifth, CDP-diacylglycerol--glycerol-3-phosphate 3-phosphatidyltransferase synthesizes phosphatidylglycerophosphate (PGP). Sixth, phosphatidylglycerophosphatase and protein-tyrosine phosphatase dephosphorylates PGP to form phosphatidylglycerol (PG). Last, cardiolipin synthase catalyzes the synthesis of cardiolipin by transferring a phosphatidyl group from a second CDP-diacylglycerol to PG. It requires a divalent metal cation cofactor.

References:
PMID 16678169, PMID 21173190, PMID 22409430, PMID 16460752